One subsystem of Methylococcus_capsulatus_Bath-GEM_v1.0 (mishakula-group/Dechloromonas_agitata_GSM), a genome-scale metabolic model of Methylococcus capsulatus str. Bath: 9 reactions and 13 genes.
The model file names no subsystems; reactions are grouped by the subsystem or pathway that their identifiers have in BiGG, VMH, KEGG or MetaCyc, so a group may be only a fragment of its pathway.

1. Histidine decarboxylase, EC 4.1.1.22, 4.1.1.28
   H(+) + L-histidine zwitterion → CO(2) + histaminium  (cytosol)
   Genes: MCA_RS11300 [MCA2307]

2. Phosphoribosylpyrophosphate synthetase, EC 2.7.6.1
   ATP + D-ribose 5-phosphate → AMP + H(+) + 5-phosphoribosyl diphosphate  (cytosol)
   Genes: MCA_RS05175 [MCA1056] or MCA_RS08445 [MCA1716]

3. ATP phosphoribosyltransferase, EC 2.4.2.17
   ATP + 5-phosphoribosyl diphosphate → diphosphate(3-) + 1-(5-phospho-D-ribosyl)-ATP  (cytosol)
   Genes: hisG [MCA1964] or MCA_RS09685 [MCA1979]

4. Phosphoribosyl-ATP pyrophosphatase, EC 3.6.1.31
   H2O + 1-(5-phospho-D-ribosyl)-ATP → H(+) + diphosphate(3-) + 1-(5-phosphoribosyl)-5'-AMP  (cytosol)
   Genes: MCA_RS13710 [MCA2800]

5. Phosphoribosyl-AMP cyclohydrolase, EC 3.5.4.19
   H2O + 1-(5-phosphoribosyl)-5'-AMP → 1-(5-phospho-D-ribosyl)-5-[(5-phospho-D-ribosylamino)methylideneamino]imidazole-4-carboxamide(4-)  (cytosol)
   Genes: hisI [MCA2801]

6. 1-(5-phosphoribosyl)-5-[(5-phosphoribosylamino)methylideneamino)imidazole-4-carboxamide isomerase, EC 5.3.1.16
   1-(5-phospho-D-ribosyl)-5-[(5-phospho-D-ribosylamino)methylideneamino]imidazole-4-carboxamide(4-) → 5-[(5-phospho-1-deoxy-D-ribulos-1-ylimino)methylamino]-1-(5-phospho-D-ribosyl)imidazole-4-carboxamide  (cytosol)
   Genes: hisA [MCA2803] or MCA_RS14035 [MCA2867]

7. Imidazole-glycerol-3-phosphate synthase, EC 2.4.2.-, 4.1.3.-, 4.3.2.
   L-glutamine zwitterion + 5-[(5-phospho-1-deoxy-D-ribulos-1-ylimino)methylamino]-1-(5-phospho-D-ribosyl)imidazole-4-carboxamide → 5-amino-1-(5-phospho-D-ribosyl)imidazole-4-carboxamide(2-) + D-erythro-1-(imidazol-4-yl)glycerol 3-phosphate(2-) + L-glutamate + H(+)  (cytosol)
   Genes: hisF [MCA2802] or hisH [MCA2804]

8. Imidazoleglycerol-phosphate dehydratase, EC 4.2.1.19
   D-erythro-1-(imidazol-4-yl)glycerol 3-phosphate(2-) → H2O + 3-(imidazol-4-yl)-2-oxopropyl phosphate(2-)  (cytosol)
   Genes: hisB [MCA2805]

9. Histidinol-phosphate transaminase, EC 2.6.1.9
   L-glutamate + 3-(imidazol-4-yl)-2-oxopropyl phosphate(2-) → 2-oxoglutarate + L-histidinol phosphate(1-)  (cytosol)
   Genes: hisC [MCA1113] or hisC [MCA1417]

Subsystem: Histidine metabolism